380_genome (pavan-kumar-s/community_modelling): pyruvate fermentation to butanol II (engineered)
Organism: an organism or community that the file does not name
28 reactions and 11 genes.

1. Acetyl-CoA:acetyl-CoA C-acetyltransferase, EC 2.3.1.16, 2.3.1.9
   2 Acetyl-CoA <=> CoA + Acetoacetyl-CoA  (cytosol)
   Genes: NODE_1_46827_45652 or NODE_2_312415_313587 or NODE_2_481448_482620

2. (S)-3-Hydroxybutanoyl-CoA:NAD+ oxidoreductase, EC 1.1.1.35
   NAD + (S)-3-Hydroxybutyryl-CoA <=> H+ + NADH + Acetoacetyl-CoA  (cytosol)
   Genes: NODE_1_44834_44001 or NODE_2_480521_481351

3. butanal:NAD+ oxidoreductase (CoA-acylating), EC 1.2.1.57
   NAD + CoA + Butanal <=> H+ + NADH + Butyryl-CoA  (cytosol)
   Genes: NODE_12_46181_47563 or NODE_6_270223_272793

4. butanal:NADP+ oxidoreductase (CoA-acylating), EC 1.2.1.57
   NADP + CoA + Butanal <=> H+ + NADPH + Butyryl-CoA  (cytosol)
   Genes: NODE_6_270223_272793

5. butanoyl-CoA:acetyl-CoA C-butanoyltransferase, EC 2.3.1.9, 2.3.1.16
   Acetyl-CoA + Butyryl-CoA <=> CoA + 3-Oxohexanoyl-CoA  (cytosol)
   Genes: NODE_1_46830_45661 or NODE_2_481451_482608 or NODE_2_312418_313575

6. (S)-Hydroxyhexanoyl-CoA:NAD+ oxidoreductase, EC 1.1.1.35
   NAD + (S)-Hydroxyhexanoyl-CoA <=> H+ + NADH + 3-Oxohexanoyl-CoA  (cytosol)
   Genes: NODE_1_44834_44001 or NODE_2_480521_481351

7. (S)-3-Hydroxybutanoyl-CoA hydro-lyase, EC 4.2.1.55
   (S)-3-Hydroxybutyryl-CoA <=> H2O + Crotonyl-CoA  (cytosol)
   Genes: NODE_1_45624_44848

8. Butanoyl-CoA:(acceptor) 2,3-oxidoreductase, EC 1.3.1.44
   H+ + NADH + Crotonyl-CoA => NAD + Butyryl-CoA  (cytosol)

9. (3R)-3-Hydroxybutanoyl-CoA hydro-lyase, EC 4.2.1.55
   (R)-3-Hydroxybutanoyl-CoA <=> H2O + Crotonyl-CoA  (cytosol)
   Genes: NODE_1_45624_44848

10. rxn03874, EC 4.2.1.55
   H2O + H+ + Crotonyl-CoA <=> 3-Hydroxybutanoyl-CoA  (cytosol)
   Genes: NODE_1_45624_44848

11. (S)-3-Hydroxyhexadecanoyl-CoA:NAD+ oxidoreductase, EC 1.1.1.35
   NAD + (S)-3-Hydroxyhexadecanoyl-CoA <=> H+ + NADH + 3-Oxopalmitoyl-CoA  (cytosol)
   Genes: NODE_1_44834_44001 or NODE_2_480521_481351

12. (S)-3-Hydroxydodecanoyl-CoA:NAD+ oxidoreductase, EC 1.1.1.35
   NAD + (S)-3-Hydroxydodecanoyl-CoA <=> H+ + NADH + 3-Oxododecanoyl-CoA  (cytosol)
   Genes: NODE_1_44834_44001 or NODE_2_480521_481351

13. (S)-Hydroxydecanoyl-CoA:NAD+ oxidoreductase, EC 1.1.1.35
   NAD + (S)-Hydroxydecanoyl-CoA <=> H+ + NADH + 3-Oxodecanoyl-CoA  (cytosol)
   Genes: NODE_1_44834_44001 or NODE_2_480521_481351

14. (S)-Hydroxyoctanoyl-CoA:NAD+ oxidoreductase, EC 1.1.1.35
   NAD + (S)-Hydroxyoctanoyl-CoA <=> H+ + NADH + 3-Oxooctanoyl-CoA  (cytosol)
   Genes: NODE_1_44834_44001 or NODE_2_480521_481351

15. 3alpha,7alpha,24-trihydroxy-5beta-cholestanoyl-CoA:NAD+ oxidoreductase, EC 1.1.1.35
   NAD + 3alpha,7alpha,24-Trihydroxy-5beta-cholestanoyl-CoA <=> H+ + NADH + 3alpha,7alpha-Dihydroxy-5beta-24-oxocholestanoyl-CoA  (cytosol)
   Genes: NODE_1_44834_44001 or NODE_2_480521_481351

16. 3alpha,7alpha,12alpha,24-tetrahydroxy-5beta-cholestanoyl-CoA:NAD+ oxidoreductase, EC 1.1.1.35
   NAD + 3alpha,7alpha,12alpha,24-Tetrahydroxy-5beta-cholestanoyl-CoA <=> H+ + NADH + 3alpha,7alpha,12alpha-Trihydroxy-5beta-24-oxocholestanoyl-CoA  (cytosol)
   Genes: NODE_1_44834_44001 or NODE_2_480521_481351

17. 3alpha,7alpha,12alpha,24-tetrahydroxy-5beta-cholestanoyl-CoA:NAD+ oxidoreductase, EC 1.1.1.35
   NAD + (24R,25R)-3alpha,7alpha,12alpha,24-Tetrahydroxy-5beta-cholestan-26- oyl-CoA <=> H+ + NADH + 3alpha,7alpha,12alpha-Trihydroxy-5beta-24-oxocholestanoyl-CoA  (cytosol)
   Genes: NODE_1_44834_44001 or NODE_2_480521_481351

18. (3S)-3-Hydroxyacyl-CoA:NAD+ oxidoreductase, EC 1.1.1.35
   NAD + (Hydroxymethylphenyl)succinyl-CoA <=> H+ + NADH + Benzoylsuccinyl-CoA  (cytosol)
   Genes: NODE_1_44834_44001 or NODE_2_480521_481351

19. (S)-3-hydroxyacyl-CoA:NAD+ oxidoreductase, EC 1.1.1.35
   H+ + NADH + 3-Oxoadipyl-CoA => NAD + (3S)-3-Hydroxyadipyl-CoA  (cytosol)
   Genes: NODE_1_44834_44001 or NODE_2_480521_481351

20. (3S)-3-Hydroxyacyl-CoA:NAD+ oxidoreductase, EC 1.1.1.35
   NAD + (S)-3-Hydroxyacyl-CoA <=> H+ + NADH + 3-Oxoacyl-CoA  (cytosol)
   Genes: NODE_1_44834_44001 or NODE_2_480521_481351

21. (S)-3-Hydroxytetradecanoyl-CoA:NAD+ oxidoreductase, EC 1.1.1.35
   H+ + NADH + 3-Oxotetradecanoyl-CoA => NAD + (S)-3-Hydroxytetradecanoyl-CoA  (cytosol)
   Genes: NODE_1_44834_44001 or NODE_2_480521_481351

22. rxn07680, EC 1.1.1.35
   NAD + 3-Hydroxy-OPC8-CoA <=> H+ + NADH + 3-Oxo-OPC8-CoA  (cytosol)
   Genes: NODE_1_44834_44001 or NODE_2_480521_481351

23. rxn07684, EC 1.1.1.35
   NAD + 3-Hydroxy-OPC6-CoA <=> H+ + NADH + 3-Oxo-OPC6-CoA  (cytosol)
   Genes: NODE_1_44834_44001 or NODE_2_480521_481351

24. rxn07688, EC 1.1.1.35
   NAD + 3-Hydroxy-OPC4-CoA <=> H+ + NADH + 3-Oxo-OPC4-CoA  (cytosol)
   Genes: NODE_1_44834_44001 or NODE_2_480521_481351

25. 3-hydroxy-5-methylhex-4-enoyl-CoA:NAD+ oxidoreductase, EC 1.1.1.35
   NAD + 3-Hydroxy-5-methylhex-4-enoyl-CoA <=> H+ + NADH + 5-Methyl-3-oxo-4-hexenoyl-CoA  (cytosol)
   Genes: NODE_1_44834_44001 or NODE_2_480521_481351

26. 3-hydroxyacyl-CoA dehydrogenase (3-oxooctadecanoyl-CoA), EC 1.1.1.35
   NAD + (S)-3-Hydroxyoctadecanoyl-CoA => H+ + NADH + 3-Oxostearoyl-CoA  (cytosol)
   Genes: NODE_1_44834_44001 or NODE_2_480521_481351

27. trans-2-hexenoyl-CoA  reductase (NAD+), EC 1.3.1.44
   H+ + NADH + (2E)-Hexenoyl-CoA => NAD + Hexanoyl-CoA  (cytosol)

28. 3-Hydroxy-2-methylpropanoate:NAD+ oxidoreductase, EC 1.1.1.35
   NAD + (2R)-3-hydroxy-2-methylpropanoate <=> H+ + NADH + (2S)-2-methyl-3-oxopropanoate  (cytosol)
   Genes: NODE_1_44834_44001 or NODE_2_480521_481351

Genes: NODE_1_46827_45652, NODE_2_312415_313587, NODE_2_481448_482620, NODE_12_46181_47563, NODE_6_270223_272793, NODE_1_46830_45661, NODE_2_481451_482608, NODE_2_312418_313575, NODE_1_44834_44001, NODE_2_480521_481351, NODE_1_45624_44848